AGORA2 Salmonella enterica subsp enterica serovar Agona str SH08SF124: Geraniol degradation
Organism: Salmonella enterica subsp enterica serovar Agona str SH08SF124
4 reactions and 9 genes.

- Geranyl diphosphate + H2O ⇌ (3R)-Linalool + Diphosphate in the cytosol. geranyl-diphosphate diphosphate-lyase [(3R)-linalool-forming], encoded by F514_RS41450 or WP_000424187.1.
- H2O + NAD+ + trans-Citral ⇌ Geranic acid + 2 H+ + NADH in the cytosol. geranial:NAD+ oxidoreductase, encoded by WP_000799940.1 or WP_001289141.1 or F514_RS42420.
- 3-Hydroxy-5-methylhex-4-enoyl-CoA + NAD+ ⇌ 5-Methyl-3-oxo-4-hexenoyl-CoA + H+ + NADH in the cytosol. 3-hydroxy-5-methylhex-4-enoyl-CoA:NAD+ oxidoreductase, encoded by F514_RS27720 or F514_RS30410.
- 3-Hydroxy-3-(4-methylpent-3-en-1-yl)glutaryl-CoA ⇌ 7-Methyl-3-oxo-6-octenoyl-CoA + Acetate in the cytosol. 3-hydroxy-3-(4-methylpent-3-en-1-yl)glutaryl-CoA acetate-lyase, encoded by WP_001029668.1 or F514_RS47530.

Genes: F514_RS41450, WP_000424187.1, WP_000799940.1, WP_001289141.1, F514_RS42420, F514_RS27720, F514_RS30410, WP_001029668.1, F514_RS47530